Vitamin B6 metabolism in an organism or community that the file does not name
Subsystem of bin34_IDBA_re-assembly_contigs.fa_assembly.RAST.mdl (vicru93/Community-scale-metabolic-modelling-in-AD), a genome-scale metabolic model of an organism or community that the file does not name. It holds 3 reactions and 6 genes.
The model file names no subsystems; reactions are grouped by the subsystem or pathway that their identifiers have in BiGG, VMH, KEGG or MetaCyc, so a group may be only a fragment of its pathway.

reaction | equation | compartment | EC | gene rule | PMID
O-Phospho-4-hydroxy-L-threonine phospho-lyase (adding water) | H2O + 4-(Phosphonooxy)-threonine → Phosphate + 4-Hydroxy-L-threonine | cytosol | 4.2.3.1 | bin34_IDBA_re-assembly_contigs.fa_assembly.RAST.CDS.576 and bin34_IDBA_re-assembly_contigs.fa_assembly.RAST.CDS.576_mRNA | -
Pyridoxal 5-phosphate synthase | L-Glutamine + Glyceraldehyde3-phosphate + D-Ribulose5-phosphate → 3 H2O + Phosphate + Pyridoxal phosphate + L-Glutamate + H+ | cytosol | - | bin34_IDBA_re-assembly_contigs.fa_assembly.RAST.CDS.1383 and bin34_IDBA_re-assembly_contigs.fa_assembly.RAST.CDS.1383_mRNA | -
O-Phospho-4-hydroxy-L-threonine:2-oxoglutarate aminotransferase | 2-Oxoglutarate + 4-(Phosphonooxy)-threonine ⇌ L-Glutamate + 2-Oxo-3-hydroxy-4-phosphobutanoate | cytosol | 2.6.1.52 | bin34_IDBA_re-assembly_contigs.fa_assembly.RAST.CDS.296_mRNA and bin34_IDBA_re-assembly_contigs.fa_assembly.RAST.CDS.296 | -